glycolysis IV (plant cytosol) in an organism or community that the file does not name
Subsystem of GCA_010120595.1 (dienerlab/2026_strain_course), a genome-scale metabolic model of an organism or community that the file does not name. It holds 37 reactions and 9 genes.

- 2-Phospho-D-glycerate ⇌ H2O + Phosphoenolpyruvate in the cytosol. 2-phospho-D-glycerate hydro-lyase (phosphoenolpyruvate-forming) (EC 4.2.1.11), encoded by CP038020_1_1157. KEGG R00658; MetaNetX MNXR97932.
- H+ + ADP + Phosphoenolpyruvate → Pyruvate + ATP in the cytosol. ATP:pyruvate 2-O-phosphotransferase (EC 2.7.1.40), encoded by CP038020_1_1726. KEGG R00200; MetaNetX MNXR103371.
- H+ + Phosphoenolpyruvate + GDP → Pyruvate + GTP in the cytosol. GTP:pyruvate 2-O-phosphotransferase (EC 2.7.1.40), encoded by CP038020_1_1726. KEGG R00430; MetaNetX MNXR100460.
- H+ + Phosphoenolpyruvate + CDP → Pyruvate + CTP in the cytosol. CTP:pyruvate 2-O-phosphotransferase (EC 2.7.1.40), encoded by CP038020_1_1726. KEGG R00572; MetaNetX MNXR103373.
- CTP + D-fructose-6-phosphate → H+ + CDP + D-fructose-1,6-bisphosphate in the cytosol. CTP:D-fructose-6-phosphate 1-phosphotransferase (EC 2.7.1.11), encoded by CP038020_1_1727. KEGG R00767; MetaNetX MNXR106674.
- D-fructose-1,6-bisphosphate ⇌ Glycerone-phosphate + Glyceraldehyde3-phosphate in the cytosol. D-fructose-1,6-bisphosphate D-glyceraldehyde-3-phosphate-lyase (glycerone-phosphate-forming) (EC 4.1.2.13), encoded by CP038020_1_284. KEGG R01068; MetaNetX MNXR99459.
- Glyceraldehyde3-phosphate ⇌ Glycerone-phosphate in the cytosol. D-glyceraldehyde-3-phosphate aldose-ketose-isomerase (EC 5.3.1.1), encoded by CP038020_1_967. KEGG R01015; MetaNetX MNXR104918.
- Sedoheptulose 1,7-bisphosphate ⇌ Glycerone-phosphate + D-Erythrose4-phosphate in the cytosol. Sedoheptulose 1,7-bisphosphate D-glyceraldehyde-3-phosphate-lyase (EC 4.1.2.13), encoded by CP038020_1_284. KEGG R01829; MetaNetX MNXR99461.
- D-fructose-1-phosphate ⇌ Glycerone-phosphate + D-Glyceraldehyde in the cytosol. D-Fructose 1-phosphate D-glyceraldehyde-3-phosphate-lyase (EC 4.1.2.13), encoded by CP038020_1_284. KEGG R02568; MetaNetX MNXR99460.
- 1,6-di-O-phosphonato-beta-D-fructofuranose ⇌ Glycerone-phosphate + Glyceraldehyde3-phosphate in the cytosol. beta-D-fructose-1,6-bisphosphate D-glyceraldehyde-3-phosphate-lyase (glycerone-phosphate-forming) (EC 4.1.2.13), encoded by CP038020_1_284.
- H2O + NADP + Glyceraldehyde3-phosphate → 2 H+ + NADPH + 3-Phosphoglycerate in the cytosol. D-glyceraldehyde 3-phosphate:NADP+ oxidoreductase (EC 1.2.1.9), encoded by CP038020_1_1807. KEGG R01058; MetaNetX MNXR106811.
- ATP + 3-Phosphoglycerate ⇌ ADP + 1,3-Bisphospho-D-glycerate in the cytosol. ATP:3-phospho-D-glycerate 1-phosphotransferase (EC 2.7.2.3), encoded by CP038020_1_151. KEGG R01512; MetaNetX MNXR102538.
- Phosphate + NAD + Glyceraldehyde3-phosphate ⇌ H+ + NADH + 1,3-Bisphospho-D-glycerate in the cytosol. D-Glyceraldehyde-3-phosphate:NAD+ oxidoreductase(phosphorylating) (EC 1.2.1.12), encoded by CP038020_1_157. KEGG R01061; MetaNetX MNXR100040.
- 2-Phospho-D-glycerate ⇌ 3-Phosphoglycerate in the cytosol. 2-Phospho-D-glycerate 2,3-phosphomutase (EC 5.4.2.11), encoded by CP038020_1_1735. KEGG R01518; MetaNetX MNXR102547.
- CTP + Sedoheptulose7-phosphate → H+ + CDP + Sedoheptulose 1,7-bisphosphate in the cytosol. CTP:Sedoheptulose 7-phosphate 1-phosphotransferase (EC 2.7.1.11), encoded by CP038020_1_1727.
- CTP + D-Tagatose 6-phosphate → H+ + CDP + D-Tagatose 1,6-biphosphate in the cytosol. CTP:D-Tagatose 6-phosphate 1-phosphotransferase (EC 2.7.1.11), encoded by CP038020_1_1727. KEGG R03237; MetaNetX MNXR108039.
- CTP + 6-O-phosphonato-beta-D-fructofuranose → H+ + CDP + 1,6-di-O-phosphonato-beta-D-fructofuranose in the cytosol. CTP:D-fructose-6-phosphate 1-phosphotransferase (EC 2.7.1.11), encoded by CP038020_1_1727.
- H+ + UDP + Phosphoenolpyruvate → Pyruvate + UTP in the cytosol. UTP:pyruvate 2-O-phosphotransferase (EC 2.7.1.40), encoded by CP038020_1_1726. KEGG R00659; MetaNetX MNXR103372.
- UTP + D-fructose-6-phosphate → H+ + UDP + D-fructose-1,6-bisphosphate in the cytosol. UTP:D-fructose-6-phosphate 1-phosphotransferase (EC 2.7.1.11), encoded by CP038020_1_1727. KEGG R00769; MetaNetX MNXR106676.
- UTP + Sedoheptulose7-phosphate → H+ + UDP + Sedoheptulose 1,7-bisphosphate in the cytosol. UTP:Sedoheptulose 7-phosphate 1-phosphotransferase (EC 2.7.1.11), encoded by CP038020_1_1727.
- UTP + D-Tagatose 6-phosphate → H+ + UDP + D-Tagatose 1,6-biphosphate in the cytosol. UTP:D-Tagatose 6-phosphate 1-phosphotransferase (EC 2.7.1.11), encoded by CP038020_1_1727. KEGG R03238; MetaNetX MNXR108040.
- UTP + 6-O-phosphonato-beta-D-fructofuranose → H+ + UDP + 1,6-di-O-phosphonato-beta-D-fructofuranose in the cytosol. UTP:D-fructose-6-phosphate 1-phosphotransferase (EC 2.7.1.11), encoded by CP038020_1_1727.
- H+ + Phosphoenolpyruvate + IDP → Pyruvate + ITP in the cytosol. ITP:pyruvate 2-O-phosphotransferase (EC 2.7.1.40), encoded by CP038020_1_1726. KEGG R00724; MetaNetX MNXR103374.
- ITP + D-fructose-6-phosphate → H+ + IDP + D-fructose-1,6-bisphosphate in the cytosol. ITP:D-fructose-6-phosphate 1-phosphotransferase (EC 2.7.1.11), encoded by CP038020_1_1727. KEGG R00770; MetaNetX MNXR106677.
- ITP + Sedoheptulose7-phosphate → H+ + IDP + Sedoheptulose 1,7-bisphosphate in the cytosol. ITP:Sedoheptulose 7-phosphate 1-phosphotransferase (EC 2.7.1.11), encoded by CP038020_1_1727.
- ITP + D-Tagatose 6-phosphate → H+ + IDP + D-Tagatose 1,6-biphosphate in the cytosol. ITP:D-Tagatose 6-phosphate 1-phosphotransferase (EC 2.7.1.11), encoded by CP038020_1_1727. KEGG R03239; MetaNetX MNXR108041.
- ITP + 6-O-phosphonato-beta-D-fructofuranose → H+ + IDP + 1,6-di-O-phosphonato-beta-D-fructofuranose in the cytosol. ITP:D-fructose-6-phosphate 1-phosphotransferase (EC 2.7.1.11), encoded by CP038020_1_1727.
- H+ + Phosphoenolpyruvate + dADP → Pyruvate + dATP in the cytosol. dATP:pyruvate 2-O-phosphotransferase (EC 2.7.1.40), encoded by CP038020_1_1726. KEGG R01138; MetaNetX MNXR97145.
- H+ + Phosphoenolpyruvate + dGDP → Pyruvate + dGTP in the cytosol. dGTP:pyruvate 2-O-phosphotransferase (EC 2.7.1.40), encoded by CP038020_1_1726. KEGG R01858; MetaNetX MNXR95613.
- H+ + Phosphoenolpyruvate + NDP → Pyruvate + NTP in the cytosol. NTP:pyruvate O2-phosphotransferase (EC 2.7.1.40), encoded by CP038020_1_1726. KEGG R02320; MetaNetX MNXR107441.
- ATP + D-fructose-6-phosphate → H+ + ADP + D-fructose-1,6-bisphosphate in the cytosol. ATP:D-fructose-6-phosphate 1-phosphotransferase (EC 2.7.1.11), encoded by CP038020_1_1727. KEGG R00756; MetaNetX MNXR106666.
- PPi + D-fructose-6-phosphate → Phosphate + H+ + D-fructose-1,6-bisphosphate in the cytosol. diphosphate:D-fructose-6-phosphate 1-phosphotransferase (EC 2.7.1.90), encoded by CP038020_1_1727. KEGG R00764; MetaNetX MNXR106672.
- ATP + Sedoheptulose7-phosphate → H+ + ADP + Sedoheptulose 1,7-bisphosphate in the cytosol. ATP:Sedoheptulose 7-phosphate 1-phosphotransferase (EC 2.7.1.11), encoded by CP038020_1_1727. KEGG R01843; MetaNetX MNXR102510.
- ATP + D-Tagatose 6-phosphate → H+ + ADP + D-Tagatose 1,6-biphosphate in the cytosol. ATP:D-tagatose-6-phosphate 1-phosphotransferase (EC 2.7.1.11), encoded by CP038020_1_1727. KEGG R03236; MetaNetX MNXR102509.
- 3-Phospho-D-erythronate ⇌ H2O + Phosphoenol-4-deoxy-3-tetrulosonate in the cytosol. 3-Phospho-D-erythronate hydro-lyase (EC 4.2.1.11), encoded by CP038020_1_1157. KEGG R04206; MetaNetX MNXR108733.
- PPi + 6-O-phosphonato-beta-D-fructofuranose → Phosphate + H+ + 1,6-di-O-phosphonato-beta-D-fructofuranose in the cytosol. diphosphate:beta-D-fructose-6-phosphate 1-phosphotransferase (EC 2.7.1.90), encoded by CP038020_1_1727.
- ATP + 6-O-phosphonato-beta-D-fructofuranose → H+ + ADP + 1,6-di-O-phosphonato-beta-D-fructofuranose in the cytosol. ATP:D-fructose-6-phosphate 1-phosphotransferase (EC 2.7.1.11), encoded by CP038020_1_1727.